Riboflavin metabolism in Oligella urethralis
Subsystem of 90245.4 (emmamglass/PATHGENN), a genome-scale metabolic model of Oligella urethralis. It holds 9 reactions and 6 genes.
The model file names no subsystems; reactions are grouped by the subsystem or pathway that their identifiers have in BiGG, VMH, KEGG or MetaCyc, so a group may be only a fragment of its pathway.
The model names genes by KEGG entries, such as our:CEQ07_01175. These are probably homologs, not this organism's own genes.

- 5-Amino-6--5-phosphoribitylaminouracil + NADP <=> NADPH + H+ + 5-Amino-6--5-phosphoribosylaminouracil in the cytosol. 5-Amino-6-(5-Phosphoribitylamino)Uracil:Nadp+ 1'-Oxidoreductase (EC 1.1.1.193), encoded by our:CEQ07_01175.
- D-Ribulose5-phosphate => Formate + H+ + 3-4-dihydroxy-2-butanone4-phosphate in the cytosol. 3,4-Dihydroxy-2-butanone 4-phosphate synthase (EC 4.1.99.12), encoded by our:CEQ07_09610.
- 4--1-D-Ribitylamino-5-aminouracil + 3-4-dihydroxy-2-butanone4-phosphate => 6-7-Dimethyl-8--1-D-ribityllumazine + 2 H2O + Phosphate + H+ in the cytosol. 5-amino-6-(D-ribitylamino)uracil butanedionetransferase (EC 2.5.1.78), encoded by our:CEQ07_09605.
- H+ + 2 6-7-Dimethyl-8--1-D-ribityllumazine => Riboflavin + 4--1-D-Ribitylamino-5-aminouracil in the cytosol. 6,7-Dimethyl-8-(1-D-ribityl)lumazine:6,7-dimethyl-8-(1-D-ribityl) (EC 2.5.1.9), encoded by our:CEQ07_01180.
- ATP + Riboflavin <=> ADP + FMN in the cytosol. ATP:riboflavin 5'-phosphotransferase (EC 2.7.1.26), encoded by sbr:SY1_23010 or our:CEQ07_04035.
- ATP + FMN => PPi + FAD in the cytosol. ATP:FMN adenylyltransferase (EC 2.7.7.2), encoded by sbr:SY1_23010 or our:CEQ07_04035.
- 3 H2O + GTP => PPi + Formate + 3 H+ + 2,5-Diamino-6-(5'-phosphoribosylamino)-4-pyrimidineone in the cytosol. GTP 7,8-8,9-dihydrolase (diphosphate-forming) (EC 3.5.4.25), encoded by our:CEQ07_09610.
- 2,5-Diamino-6-(5'-phosphoribosylamino)-4-pyrimidineone + H2O + H+ => 5-Amino-6--5-phosphoribosylaminouracil + NH3 in the cytosol. 2,5-Diamino-6-hydroxy-4-(5-phosphoribosylamino)-pyrimidine 2-aminohydrolase (EC 3.5.4.26), encoded by our:CEQ07_01175.
- O2 + 2 Quinol => 2 Chinone + 2 H2O in the cytosol. Hydroquinone:oxygen oxidoreductase (EC 1.14.18.1), no gene assigned.